Pentose phosphate pathway in Xylella fastidiosa 9a5c
Subsystem of KBase model GCF_000006725.1, a genome-scale metabolic model of Xylella fastidiosa 9a5c. It holds 11 reactions and 10 genes.
The model file names no subsystems; reactions are grouped by the subsystem or pathway that their identifiers have in BiGG, VMH, KEGG or MetaCyc, so a group may be only a fragment of its pathway.

1. ATP:D-ribose 5-phosphotransferase (rxn00772_c0), EC 2.7.1.15
   ATP + D-Ribose <-> ADP + H+ + ribose-5-phosphate  (cytosol)
   Genes: XF_RS01535

2. D-ribose-5-phosphate aldose-ketose-isomerase (rxn00777_c0), EC 5.3.1.6
   ribose-5-phosphate <-> D-Ribulose5-phosphate  (cytosol)
   Genes: XF_RS08725

3. D-Ribulose-5-phosphate 3-epimerase (rxn01116_c0), EC 5.1.3.1
   D-Ribulose5-phosphate <-> D-Xylulose5-phosphate  (cytosol)
   Genes: XF_RS00880

4. Sedoheptulose-7-phosphate:D-glyceraldehyde-3-phosphate glycolaldehyde transferase (rxn01200_c0), EC 2.2.1.1
   Glyceraldehyde3-phosphate + Sedoheptulose7-phosphate <-> ribose-5-phosphate + D-Xylulose5-phosphate  (cytosol)
   Genes: XF_RS08395

5. ATP:D-ribose-5-phosphate diphosphotransferase (rxn00770_c0), EC 2.7.6.1
   ATP + ribose-5-phosphate <-> AMP + H+ + PRPP  (cytosol)
   Genes: XF_RS11515

6. Deoxyribokinase (rxn01987_c0), EC 2.7.1.15
   ADP + H+ + deoxyribose-5-phosphate <-> ATP + Thyminose  (cytosol)
   Genes: XF_RS01535

7. beta-D-Glucose-6-phosphate:NADP+ 1-oxoreductase (rxn01975_c0), EC 1.1.1.49
   NADP + beta-D-Glucose 6-phosphate <-> NADPH + H+ + 6-phospho-D-glucono-1-5-lactone  (cytosol)
   Genes: XF_RS04530

8. 6-Phospho-D-glucono-1,5-lactone lactonohydrolase (rxn01476_c0), EC 3.1.1.31
   H2O + 6-phospho-D-glucono-1-5-lactone -> H+ + 6-Phospho-D-gluconate  (cytosol)
   Genes: XF_RS04520

9. 6-Phospho-D-gluconate hydro-lyase(2-dehydro-3-deoxy-6-phospho-D-gluconate-forming) (rxn01477_c0), EC 4.2.1.12
   6-Phospho-D-gluconate -> H2O + 2-Keto-3-deoxy-6-phosphogluconate  (cytosol)
   Genes: XF_RS04515

10. 2-dehydro-3-deoxy-D-gluconate-6-phosphate D-glyceraldehyde-3-phosphate-lyase (rxn03884_c0), EC 4.1.2.-, 4.1.2.14
   2-Keto-3-deoxy-6-phosphogluconate <-> Pyruvate + Glyceraldehyde3-phosphate  (cytosol)
   Genes: XF_RS04510

11. D-Glucono-1,5-lactone lactonohydrolase (rxn01107_c0), EC 3.1.1.17
   H2O + Gluconolactone -> H+ + GLCN  (cytosol)
   Genes: XF_RS05465